Pathway: Fatty acid metabolism - Enterococcus casseliflavus
KEGG pathway ecas01212
Organism: Enterococcus casseliflavus (Prokaryotes > Bacteria > Bacilli > Enterococcus)
Genes are placed on KEGG's reference pathway by orthology. The organism may not use every step.
Class: Pathway map

[Fatty acid biosynthesis, elongation (module M00083, complete in this genome)]
Step 1: Acetyl-[acyl-carrier protein] + Malonyl-[acyl-carrier protein] => Acetoacetyl-[acp]. Acetyl-[acyl-carrier protein] + Malonyl-[acyl-carrier protein] <=> Acetoacetyl-[acp] + CO2 + Acyl-carrier protein (R04355, EC 2.3.1.179). Catalysed by 3-oxoacyl-[acyl-carrier-protein] synthase II: ECBG_00763.
Step 2: Acetoacetyl-[acp] => (3R)-3-Hydroxybutanoyl-[acyl-carrier protein]. (3R)-3-Hydroxybutanoyl-[acyl-carrier protein] + NADP+ <=> Acetoacetyl-[acp] + NADPH + H+ (R04533, EC 1.1.1.100). Catalysed by 3-oxoacyl-[acyl-carrier protein] reductase: ECBG_00762, ECBG_01447.
Step 3: (3R)-3-Hydroxybutanoyl-[acyl-carrier protein] => But-2-enoyl-[acyl-carrier protein]. (3R)-3-Hydroxybutanoyl-[acyl-carrier protein] <=> But-2-enoyl-[acyl-carrier protein] + H2O (R04428, EC 4.2.1.59). Catalysed by 3-hydroxyacyl-[acyl-carrier-protein] dehydratase: ECBG_00765, ECBG_01054.
Step 4: But-2-enoyl-[acyl-carrier protein] => Butyryl-[acp]. Butyryl-[acp] + NAD+ <=> But-2-enoyl-[acyl-carrier protein] + NADH + H+ (R04429, EC 1.3.1.9). Catalysed by enoyl-[acyl-carrier protein] reductase I: ECBG_01055. Alternatively: Butyryl-[acp] + NADP+ <=> But-2-enoyl-[acyl-carrier protein] + NADPH + H+ (R04430, EC 1.3.1.10). Catalysed by enoyl-[acyl-carrier protein] reductase I: ECBG_01055.
Step 5: Butyryl-[acp] + Malonyl-[acyl-carrier protein] => 3-Oxohexanoyl-[acp]. Butyryl-[acp] + Malonyl-[acyl-carrier protein] <=> 3-Oxohexanoyl-[acp] + CO2 + Acyl-carrier protein (R04952, EC 2.3.1.179). Catalysed by 3-oxoacyl-[acyl-carrier-protein] synthase II: ECBG_00763.
Step 6: 3-Oxohexanoyl-[acp] => (3R)-3-Hydroxyhexanoyl-[acyl-carrier protein]. (3R)-3-Hydroxyhexanoyl-[acyl-carrier protein] + NADP+ <=> 3-Oxohexanoyl-[acp] + NADPH + H+ (R04953, EC 1.1.1.100). Catalysed by 3-oxoacyl-[acyl-carrier protein] reductase: ECBG_00762, ECBG_01447.
Step 7: (3R)-3-Hydroxyhexanoyl-[acyl-carrier protein] => trans-Hex-2-enoyl-[acp]. (3R)-3-Hydroxyhexanoyl-[acyl-carrier protein] <=> trans-Hex-2-enoyl-[acp] + H2O (R04954, EC 4.2.1.59). Catalysed by 3-hydroxyacyl-[acyl-carrier-protein] dehydratase: ECBG_00765, ECBG_01054.
Step 8: trans-Hex-2-enoyl-[acp] => Hexanoyl-[acp]. Hexanoyl-[acp] + NAD+ <=> trans-Hex-2-enoyl-[acp] + NADH + H+ (R04955, EC 1.3.1.9). Catalysed by enoyl-[acyl-carrier protein] reductase I: ECBG_01055. Alternatively: Hexanoyl-[acp] + NADP+ <=> trans-Hex-2-enoyl-[acp] + NADPH + H+ (R04956, EC 1.3.1.10). Catalysed by enoyl-[acyl-carrier protein] reductase I: ECBG_01055.
Step 9: Hexanoyl-[acp] + Malonyl-[acyl-carrier protein] => 3-Oxooctanoyl-[acp]. Hexanoyl-[acp] + Malonyl-[acyl-carrier protein] <=> 3-Oxooctanoyl-[acp] + CO2 + Acyl-carrier protein (R04957, EC 2.3.1.179). Catalysed by 3-oxoacyl-[acyl-carrier-protein] synthase II: ECBG_00763.
Step 10: 3-Oxooctanoyl-[acp] => (3R)-3-Hydroxyoctanoyl-[acyl-carrier protein]. (3R)-3-Hydroxyoctanoyl-[acyl-carrier protein] + NADP+ <=> 3-Oxooctanoyl-[acp] + NADPH + H+ (R04536, EC 1.1.1.100). Catalysed by 3-oxoacyl-[acyl-carrier protein] reductase: ECBG_00762, ECBG_01447.
Step 11: (3R)-3-Hydroxyoctanoyl-[acyl-carrier protein] => trans-Oct-2-enoyl-[acp]. (3R)-3-Hydroxyoctanoyl-[acyl-carrier protein] <=> trans-Oct-2-enoyl-[acp] + H2O (R04537, EC 4.2.1.59). Catalysed by 3-hydroxyacyl-[acyl-carrier-protein] dehydratase: ECBG_00765, ECBG_01054.
Step 12: trans-Oct-2-enoyl-[acp] => Octanoyl-[acp]. Octanoyl-[acp] + NAD+ <=> trans-Oct-2-enoyl-[acp] + NADH + H+ (R04958, EC 1.3.1.9). Catalysed by enoyl-[acyl-carrier protein] reductase I: ECBG_01055. Alternatively: Octanoyl-[acp] + NADP+ <=> trans-Oct-2-enoyl-[acp] + NADPH + H+ (R04959, EC 1.3.1.10). Catalysed by enoyl-[acyl-carrier protein] reductase I: ECBG_01055.
Step 13: Octanoyl-[acp] + Malonyl-[acyl-carrier protein] => 3-Oxodecanoyl-[acp]. Octanoyl-[acp] + Malonyl-[acyl-carrier protein] <=> 3-Oxodecanoyl-[acp] + CO2 + Acyl-carrier protein (R04960, EC 2.3.1.179). Catalysed by 3-oxoacyl-[acyl-carrier-protein] synthase II: ECBG_00763.
Step 14: 3-Oxodecanoyl-[acp] => (3R)-3-Hydroxydecanoyl-[acyl-carrier protein]. (3R)-3-Hydroxydecanoyl-[acyl-carrier protein] + NADP+ <=> 3-Oxodecanoyl-[acp] + NADPH (R04534, EC 1.1.1.100). Catalysed by 3-oxoacyl-[acyl-carrier protein] reductase: ECBG_00762, ECBG_01447.
Step 15: (3R)-3-Hydroxydecanoyl-[acyl-carrier protein] => trans-Dec-2-enoyl-[acp]. (3R)-3-Hydroxydecanoyl-[acyl-carrier protein] <=> trans-Dec-2-enoyl-[acp] + H2O (R04535, EC 4.2.1.59). Catalysed by 3-hydroxyacyl-[acyl-carrier-protein] dehydratase: ECBG_00765, ECBG_01054.
Step 16: trans-Dec-2-enoyl-[acp] => Decanoyl-[acp]. Decanoyl-[acp] + NAD+ <=> trans-Dec-2-enoyl-[acp] + NADH + H+ (R04961, EC 1.3.1.9). Catalysed by enoyl-[acyl-carrier protein] reductase I: ECBG_01055. Alternatively: Decanoyl-[acp] + NADP+ <=> trans-Dec-2-enoyl-[acp] + NADPH + H+ (R04962, EC 1.3.1.10). Catalysed by enoyl-[acyl-carrier protein] reductase I: ECBG_01055.
Step 17: Decanoyl-[acp] + Malonyl-[acyl-carrier protein] => 3-Oxododecanoyl-[acp]. Decanoyl-[acp] + Malonyl-[acyl-carrier protein] <=> 3-Oxododecanoyl-[acp] + CO2 + Acyl-carrier protein (R04963, EC 2.3.1.179). Catalysed by 3-oxoacyl-[acyl-carrier-protein] synthase II: ECBG_00763.
Step 18: 3-Oxododecanoyl-[acp] => (3R)-3-Hydroxydodecanoyl-[acyl-carrier protein]. (3R)-3-Hydroxydodecanoyl-[acyl-carrier protein] + NADP+ <=> 3-Oxododecanoyl-[acp] + NADPH + H+ (R04964, EC 1.1.1.100). Catalysed by 3-oxoacyl-[acyl-carrier protein] reductase: ECBG_00762, ECBG_01447.
Step 19: (3R)-3-Hydroxydodecanoyl-[acyl-carrier protein] => trans-Dodec-2-enoyl-[acp]. (3R)-3-Hydroxydodecanoyl-[acyl-carrier protein] <=> trans-Dodec-2-enoyl-[acp] + H2O (R04965, EC 4.2.1.59). Catalysed by 3-hydroxyacyl-[acyl-carrier-protein] dehydratase: ECBG_00765, ECBG_01054.
Step 20: trans-Dodec-2-enoyl-[acp] => Dodecanoyl-[acyl-carrier protein]. Dodecanoyl-[acyl-carrier protein] + NAD+ <=> trans-Dodec-2-enoyl-[acp] + NADH + H+ (R04724, EC 1.3.1.9). Catalysed by enoyl-[acyl-carrier protein] reductase I: ECBG_01055. Alternatively: Dodecanoyl-[acyl-carrier protein] + NADP+ <=> trans-Dodec-2-enoyl-[acp] + NADPH + H+ (R04725, EC 1.3.1.10). Catalysed by enoyl-[acyl-carrier protein] reductase I: ECBG_01055.
Step 21: Dodecanoyl-[acyl-carrier protein] + Malonyl-[acyl-carrier protein] => 3-Oxotetradecanoyl-[acp]. Dodecanoyl-[acyl-carrier protein] + Malonyl-[acyl-carrier protein] <=> 3-Oxotetradecanoyl-[acp] + CO2 + Acyl-carrier protein (R04726, EC 2.3.1.179). Catalysed by 3-oxoacyl-[acyl-carrier-protein] synthase II: ECBG_00763.
Step 22: 3-Oxotetradecanoyl-[acp] => (3R)-3-Hydroxytetradecanoyl-[acyl-carrier protein]. (3R)-3-Hydroxytetradecanoyl-[acyl-carrier protein] + NADP+ <=> 3-Oxotetradecanoyl-[acp] + NADPH + H+ (R04566, EC 1.1.1.100). Catalysed by 3-oxoacyl-[acyl-carrier protein] reductase: ECBG_00762, ECBG_01447.
Step 23: (3R)-3-Hydroxytetradecanoyl-[acyl-carrier protein] => trans-Tetradec-2-enoyl-[acp]. (3R)-3-Hydroxytetradecanoyl-[acyl-carrier protein] <=> trans-Tetradec-2-enoyl-[acp] + H2O (R04568, EC 4.2.1.59). Catalysed by 3-hydroxyacyl-[acyl-carrier-protein] dehydratase: ECBG_00765, ECBG_01054.
Step 24: trans-Tetradec-2-enoyl-[acp] => Tetradecanoyl-[acp]. Tetradecanoyl-[acp] + NAD+ <=> trans-Tetradec-2-enoyl-[acp] + NADH + H+ (R04966, EC 1.3.1.9). Catalysed by enoyl-[acyl-carrier protein] reductase I: ECBG_01055. Alternatively: Tetradecanoyl-[acp] + NADP+ <=> trans-Tetradec-2-enoyl-[acp] + NADPH + H+ (R04967, EC 1.3.1.10). Catalysed by enoyl-[acyl-carrier protein] reductase I: ECBG_01055.
Step 25: Tetradecanoyl-[acp] + Malonyl-[acyl-carrier protein] => 3-Oxohexadecanoyl-[acp]. Tetradecanoyl-[acp] + Malonyl-[acyl-carrier protein] <=> 3-Oxohexadecanoyl-[acp] + CO2 + Acyl-carrier protein (R04968, EC 2.3.1.179). Catalysed by 3-oxoacyl-[acyl-carrier-protein] synthase II: ECBG_00763.
Step 26: 3-Oxohexadecanoyl-[acp] => (3R)-3-Hydroxypalmitoyl-[acyl-carrier protein]. (3R)-3-Hydroxypalmitoyl-[acyl-carrier protein] + NADP+ <=> 3-Oxohexadecanoyl-[acp] + NADPH + H+ (R04543, EC 1.1.1.100). Catalysed by 3-oxoacyl-[acyl-carrier protein] reductase: ECBG_00762, ECBG_01447.
Step 27: (3R)-3-Hydroxypalmitoyl-[acyl-carrier protein] => trans-Hexadec-2-enoyl-[acp]. (3R)-3-Hydroxypalmitoyl-[acyl-carrier protein] <=> trans-Hexadec-2-enoyl-[acp] + H2O (R04544, EC 4.2.1.59). Catalysed by 3-hydroxyacyl-[acyl-carrier-protein] dehydratase: ECBG_00765, ECBG_01054.
Step 28: trans-Hexadec-2-enoyl-[acp] => Hexadecanoyl-[acp]. Hexadecanoyl-[acp] + NAD+ <=> trans-Hexadec-2-enoyl-[acp] + NADH + H+ (R04969, EC 1.3.1.9). Catalysed by enoyl-[acyl-carrier protein] reductase I: ECBG_01055. Alternatively: Hexadecanoyl-[acp] + NADP+ <=> trans-Hexadec-2-enoyl-[acp] + NADPH + H+ (R04970, EC 1.3.1.10). Catalysed by enoyl-[acyl-carrier protein] reductase I: ECBG_01055.

[Fatty acid biosynthesis, initiation (module M00082, complete in this genome)]
Step 1: Acetyl-CoA => Malonyl-CoA. ATP + Acetyl-CoA + HCO3- <=> ADP + Orthophosphate + Malonyl-CoA (R00742, EC 6.4.1.2). Catalysed by acetyl-CoA carboxylase, biotin carboxylase subunit: ECBG_00766; acetyl-CoA carboxylase carboxyl transferase subunit alpha: ECBG_00768; acetyl-CoA carboxylase carboxyl transferase subunit beta: ECBG_00767; acetyl-CoA carboxylase biotin carboxyl carrier protein: ECBG_00764.
Step 2: Malonyl-CoA => Malonyl-[acyl-carrier protein]. Malonyl-CoA + Acyl-carrier protein <=> CoA + Malonyl-[acyl-carrier protein] (R01626, EC 2.3.1.39). Catalysed by [acyl-carrier-protein] S-malonyltransferase: ECBG_00761.
Step 3: From the substrate of step 1: Acetyl-CoA => Acetyl-[acyl-carrier protein]. Reaction R01624. No gene is listed for this step.
Step 4: Acetyl-[acyl-carrier protein] + Malonyl-[acyl-carrier protein] => Acetoacetyl-[acp]. Reaction R04355 (ECBG_00763), as in step 1 of module M00083.
  Alternative to steps 3-4: Acetyl-CoA + Malonyl-[acyl-carrier protein] => Acetoacetyl-[acp]. Acetyl-CoA + Malonyl-[acyl-carrier protein] <=> Acetoacetyl-[acp] + CoA + CO2 (R10707, EC 2.3.1.180). Catalysed by 3-oxoacyl-[acyl-carrier-protein] synthase III: ECBG_00759.

[Further reactions]
  Hexadecanoyl-[acp] => 3-Oxostearoyl-[acp]. Hexadecanoyl-[acp] + Malonyl-[acyl-carrier protein] <=> 3-Oxostearoyl-[acp] + Acyl-carrier protein + CO2 (R07762, EC 2.3.1.179). Catalysed by 3-oxoacyl-[acyl-carrier-protein] synthase II: ECBG_00763.
  3-Oxostearoyl-[acp] => (3R)-3-Hydroxyoctadecanoyl-[acyl-carrier protein]. 3-Oxostearoyl-[acp] + NADPH + H+ <=> (3R)-3-Hydroxyoctadecanoyl-[acyl-carrier protein] + NADP+ (R07763, EC 1.1.1.100). Catalysed by 3-oxoacyl-[acyl-carrier protein] reductase: ECBG_00762, ECBG_01447.
  (3R)-3-Hydroxyoctadecanoyl-[acyl-carrier protein] => (2E)-Octadecenoyl-[acp]. (3R)-3-Hydroxyoctadecanoyl-[acyl-carrier protein] <=> (2E)-Octadecenoyl-[acp] + H2O (R07764, EC 2.3.1.-, 4.2.1.-). Catalysed by 3-hydroxyacyl-[acyl-carrier-protein] dehydratase: ECBG_00765, ECBG_01054.
  (2E)-Octadecenoyl-[acp] => Octadecanoyl-[acyl-carrier protein]. (2E)-Octadecenoyl-[acp] + NADH + H+ <=> Octadecanoyl-[acyl-carrier protein] + NAD+ (R07765, EC 1.3.1.9). Catalysed by enoyl-[acyl-carrier protein] reductase I: ECBG_01055.

[Modules complete in this genome]
  Fatty acid biosynthesis, initiation (M00082)
  Fatty acid biosynthesis, elongation (M00083)
